Roseibium_suaedae (AuReMe/HoloInteract): fatty acid biosynthesis initiation I
Organism: Roseibium suaedae
3 reactions and 3 genes.

1. acetyl-CoA carboxylase, carboxyltransferase subunit beta
   acetyl-CoA + a [carboxyl-carrier protein dimer]-N6-carboxybiotinyl-L-lysine -> malonyl-CoA + a [biotin carboxyl-carrier-protein dimer]-N6-biotinyl-L-lysine  (cytosol)
   Genes: BUA94_RS16880

2. ACP S-malonyltransferase
   malonyl-CoA + a soluble [acyl-carrier protein] -> CoA + a malonyl-[acp]  (cytosol)
   Genes: BUA94_RS15940

3. ketoacyl-ACP synthase III
   acetyl-CoA + a malonyl-[acp] + H+ -> an acetoacetyl-[acp] + CoA + CO2  (cytosol)
   Genes: BUA94_RS06490